One subsystem of AGORA2 Clostridium clostridioforme 90A3, a genome-scale metabolic model of Clostridium clostridioforme 90A3, version 2.01: 5 reactions and 11 genes.

1. CDP-3,6-dideoxy-D-glucose 2-epimerase
   CDP-3,6-dideoxy-D-glucose <-> CDP-3,6-dideoxy-D-mannose  (cytosol)
   Genes: HMPREF1088_RS09615 or WP_002584019.1

2. Glucose-1-Phosphate Thymidylyltransferase, EC 2.7.7.24
   dTTP + D-Glucose 1-phosphate + H+ -> dTDP-glucose(2-) + Diphosphate  (cytosol)
   Genes: HMPREF1088_RS03895 or WP_002585745.1
   MetaNetX MNXR69063

3. DTDPglucose 4, 6-Dehydratase, EC 4.2.1.46
   dTDP-glucose(2-) -> dTDP-4-dehydro-6-deoxy-alpha-D-glucose(2-) + H2O  (cytosol)
   Genes: HMPREF1088_RS16705 or HMPREF1088_RS09430 or HMPREF1088_RS03890 or WP_002585746.1
   MetaNetX MNXR5009

4. GDPglucose:D-glucose-6-phosphate 1-alpha-D-glucosyltransferase
   D-Glucose 6-phosphate + GDP-glucose <-> GDP + H+ + alpha,alpha-Trehalose 6-phosphate  (cytosol)
   Genes: WP_002584231.1

5. ADP:D-ribose-5-phosphate adenylyltransferase
   ADP + H+ + alpha-D-Ribose 5-phosphate <-> ADPribose + phosphate  (cytosol)
   Genes: HMPREF1088_RS20055 or WP_002587319.1

Subsystem: Nucleotide sugar metabolism